One subsystem of Path2Models BMID000000141567, a genome-scale metabolic model of Burkholderia xenovorans (strain LB400): 3 reactions and 1 gene.
The model assigns no subsystems; reactions are grouped by the KEGG pathway of their KEGG reaction, so a group may be only a fragment of its pathway. Arrows are two-way because the pipeline did not curate directions.

reaction | equation | compartment | EC | gene rule | PMID
D-Arginine:2-oxoglutarate aminotransferase | D-argininium(1+) + a 2-oxocarboxylate ⇌ 5-guanidino-2-oxopentanoate + a D-amino acid | intracellular | 2.6.1.21 | Bxe_A4217 | -
D-Ornithine:2-oxoglutarate aminotransferase | D-ornithinium(1+) + a 2-oxocarboxylate ⇌ 5-amino-2-oxopentanoic acid zwitterion + a D-amino acid | intracellular | 2.6.1.21 | Bxe_A4217 | -
D-Ornithine:oxygen oxidoreductase (deaminating) | NH4(+) + 5-amino-2-oxopentanoic acid zwitterion + hydrogen peroxide ⇌ D-ornithinium(1+) + H2O + dioxygen | intracellular | 1.4.3.3 | Bxe_A4217 | -

Subsystem: D-Arginine and D-ornithine metabolism